SRR9220435.asm1 (Gibbons-Lab/2021_microbiome_course_data): Reactions with no subsystem
Organism: an organism or community that the file does not name
46 reactions and 29 genes.

- NADH + Phenylacetaldehyde ⇌ NAD+ + Phenylethyl alcohol in the cytosol. Aryl alcohol dehydrogenase, encoded by k141_25_381.
- N6 Acetyl LL 2 6 diaminoheptanedioate + H2O + H+ → LL-2,6-Diaminoheptanedioate + Acetate in the cytosol. Acetyl diaminopimelate deacetylase, encoded by k141_106_20.
- O Acetyl L homoserine + L-Cysteine ⇌ Acetate + L-Cystathionine + H+ in the cytosol. Metb1 (rev), encoded by k141_25_40.
- 5-amino-1-(5-phospho-D-ribosyl)imidazole + S-Adenosyl-L-methionine → 4-Amino-2-methyl-5-phosphomethylpyrimidine + Carbon monoxide + 5'-Deoxyadenosine + Formate + H+ + L-Methionine in the cytosol. Phosphomethylpyrimidine synthase, encoded by k141_25_339.
- 4-Amino-2-methyl-5-phosphomethylpyrimidine + ATP → 2-Methyl-4-amino-5-hydroxymethylpyrimidine diphosphate + ADP + H+ in the cytosol. 4-amino-5-hydroxymethyl-2-methylpyrimidine 5-phosphotransferase (ATP), no gene assigned.
- 0.000223 10-Formyltetrahydrofolate + 0.513689 L-Alanine + 0.000223 S-Adenosyl-L-methionine + 0.295792 L-Arginine + 0.241055 L-Asparagine + 0.241055 L-Aspartate + 54.1248 ATP + 0.005205 Calcium + 0.005205 Chloride + 0.000576 CoA + 0.0001 Co2+ + 0.133508 CTP + 0.000709 Copper + 0.09158 L-Cysteine + 0.026166 DATP + 0.027017 DCTP + 0.027017 DGTP + 0.026166 DTTP + 0.000223 FAD + 0.006715 Fe2+ + 0.007808 Iron (Fe3+) + 0.26316 L-Glutamine + 0.26316 L-Glutamate + 0.612638 Glycine + 0.215096 GTP + 48.6015 H2O + 0.094738 L-Histidine + 0.290529 L-Isoleucine + 0.195193 Potassium + 0.450531 L-Leucine + 0.343161 L-Lysine + 0.153686 L-Methionine + 0.008675 Magnesium + 0.000223 5,10-Methylenetetrahydrofolate + 0.000691 Manganese + 0.0001 Menaquinol 8 + 0.001831 NAD+ + 0.000447 NADP+ + 0.185265 L-Phenylalanine + 0.221055 L-Proline + 0.000223 Pyridoxal 5'-phosphate + 0.000223 Riboflavin C17H20N4O6 + 0.215792 L-Serine + 0.004338 Sulfate + 0.000223 5,6,7,8-Tetrahydrofolate + 0.000223 Thiamine diphosphate + 0.253687 L-Threonine + 0.056843 L-Tryptophan + 0.137896 L-Tyrosine + 0.1 Undecaprenyl-diphospho-N-acetylmuramoyl-(N-acetylglucosamine)-L-ala-D-glu-meso-2,6-diaminopimeloyl-D-ala-D-ala + 0.144104 UTP + 0.423162 L-Valine + 0.000341 Zinc → 53.95 ADP + 53.95 H+ + 53.9457 Phosphate + 0.773903 Diphosphate in the cytosol. Biomass reaction, no gene assigned.
- 5-amino-1-(5-phospho-D-ribosyl)imidazole + ATP + CO2 + H2O → 5-Carboxyamino-1-(5-phospho-D-ribosyl)imidazole + ADP + 2 H+ + Phosphate in the cytosol. Phosphoribosylaminoimidazole carboxylase, encoded by k141_25_52.
- 5-Carboxyamino-1-(5-phospho-D-ribosyl)imidazole → 5-amino-1-(5-phospho-D-ribosyl)imidazole-4-carboxylate in the cytosol. Phosphoribosylaminoimidazole carboxymutase, encoded by k141_25_51.
- Chorismate + Ammonia → Anthranilate + H2O + Pyruvate in the cytosol. Anthranilate synthase (NH3), encoded by k141_119_36 and k141_25_461.
- 2 H+ + Pyruvate + Thiamine diphosphate → 2-(alpha-Hydroxyethyl)thiamine diphosphate + CO2 in the cytosol. Pyruvate acetaldehydetransferase (decarboxylating), encoded by k141_154_187 and k141_154_188.
- 2-(alpha-Hydroxyethyl)thiamine diphosphate + 2-Oxobutanoate → (S)-2-Aceto-2-hydroxybutanoate + H+ + Thiamine diphosphate in the cytosol. 2-aceto-2-hydroxybutanoate synthase, encoded by k141_154_187 and k141_154_188.
- 2-(alpha-Hydroxyethyl)thiamine diphosphate ⇌ Acetaldehyde + Thiamine diphosphate in the cytosol. PDC, no gene assigned.
- 2-(alpha-Hydroxyethyl)thiamine diphosphate + Pyruvate → (S)-2-Acetolactate + H+ + Thiamine diphosphate in the cytosol. Acetolactate synthase, encoded by k141_154_187 and k141_154_188.
- L-Asparagine + H2O → L-Aspartate + H+ + Ammonia in the cytosol. L-asparaginase, encoded by k141_106_212.
- ATP + Ammonia + UTP → ADP + CTP + H+ + Phosphate in the cytosol. CTP synthase (NH3), encoded by k141_25_274.
- L-Cysteine + H+ + NADPH → L-Alanine + Hydrogen sulfide + NADP+ in the cytosol. Cysteine lyase (nadph), encoded by k141_25_279. MetaNetX MNXR97005.
- 2 5 Diamino 6 hydroxy 4 5 phosphoribosylamino pyrimidine + H2O → 5-Amino-6-(5'-phosphoribosylamino)uracil + Ammonia in the cytosol. Diaminohydroxyphosphoribosylaminopyrimidine deaminase, encoded by k141_154_398.
- N2-Formyl-N1-(5-phospho-D-ribosyl)glycinamide + 2 H+ + 5,6,7,8-Tetrahydrofolate → N1-(5-Phospho-D-ribosyl)glycinamide + H2O + 5,10-Methenyltetrahydrofolate in the cytosol. FGFT, encoded by k141_25_68.
- D-Galactose ⇌ Alpha D galactose in the cytosol. Aldose 1 epimerase, no gene assigned.
- Alpha D galactose + ATP → ADP + Alpha-D-Galactose 1-phosphate + H+ in the cytosol. Galactokinase, encoded by k141_77_57.
- ATP + L-Glutamate + Ammonia → ADP + L-Glutamine + Phosphate in the cytosol. Glutamine synthetase, encoded by k141_25_530.
- ATP + L-Glutamate + TRNA (Glu) → AMP + L-Glutamyl-tRNA(Glu) + Diphosphate in the cytosol. Glutamyl tRNA synthetase, encoded by k141_154_147.
- Glycine + H2O + O2 → Glyoxylate + Hydrogen peroxide + H+ + Ammonia in the cytosol. Glycine oxidase, encoded by k141_154_41.
- Glutaredoxin (oxidized) + 2 Reduced glutathione → Glutaredoxin (reduced) + Oxidized glutathione in the cytosol. Glutaredoxin reductase (EC 1.8.4.2), no gene assigned. MetaNetX MNXR100431.
- H+ + Bicarbonate ⇌ Carbonic acid in the cytosol. Carboxylic acid dissociation, spontaneous (no gene). MetaNetX MNXR138494.
- L-Histidinol + NAD+ → 2 H+ + L-Histidinal + NADH in the cytosol. Histidinol dehydrogenase, encoded by k141_106_162.
- H2O + L-Histidinal + NAD+ → H+ + L-Histidine + NADH in the cytosol. Histidinal dehydrogenase, encoded by k141_106_162.
- H2O + 4 Porphobilinogen → 4 H+ + Hydroxymethylbilane + 4 Ammonia in the cytosol. Hydroxymethylbilane synthase, no gene assigned.
- 2-C-methyl-D-erythritol 2,4-cyclodiphosphate + 2 Reduced ferredoxin + H+ → 2 Oxidized ferredoxin + 1-hydroxy-2-methyl-2-(E)-butenyl 4-diphosphate + H2O in the cytosol. 2C-methyl-D-erythritol 2,4 cyclodiphosphate dehydratase (FRDX), encoded by k141_106_197.
- Hydrogen peroxide + H+ + NADH → 2 H2O + NAD+ in the cytosol. NADH peroxidase (EC 1.11.1.1), encoded by k141_145_1 or (k141_145_1 and k141_145_2). Rhea 18509, 18510; KEGG R00090; MetaNetX MNXR101879.
- Farnesyl diphosphate + 4 Isopentenyl diphosphate → All-trans-Heptaprenyl diphosphate + 4 Diphosphate in the cytosol. Prenyl transferase, encoded by k141_106_49.
- Phosphate + Alpha,alpha'-Trehalose 6-phosphate → Beta D Glucose 1 phosphate + D-Glucose 6-phosphate in the cytosol. Trehalose-6-phosphate glycosidase, no gene assigned.
- L-Threonine → 2-Oxobutanoate + H+ + Ammonia in the cytosol. L-threonine deaminase, encoded by k141_103_4.
- C'-(3-Indolyl)-glycerol 3-phosphate → Glyceraldehyde 3-phosphate + Indole in the cytosol. Tryptophan synthase, encoded by k141_25_459 and k141_25_460.
- Indole + L-Serine ⇌ H2O + L-Tryptophan in the cytosol. Tryptophan synthase, encoded by k141_25_459 and k141_25_460.
- Indolepyruvate + L-Phenylalanine ⇌ Phenylpyruvate + L-Tryptophan in the cytosol. Aromatic amino acid aminotransferase phenylalanine, encoded by k141_145_13.
- 4-Methyl-2-oxopentanoate + L-Phenylalanine ⇌ L-Leucine + Phenylpyruvate in the cytosol. Aromatic amino acid aminotransferase phenylalanine, encoded by k141_145_13.
- 4-Methyl-2-oxopentanoate + L-Tryptophan ⇌ Indolepyruvate + L-Leucine in the cytosol. Aromatic amino acid aminotransferase tryptophan, encoded by k141_145_13.
- (S)-3-Methyl-2-oxopentanoate + L-Tryptophan ⇌ L-Isoleucine + Indolepyruvate in the cytosol. Aromatic amino acid aminotransferase tryptophan, encoded by k141_145_13.
- (S)-3-Methyl-2-oxopentanoate + L-Phenylalanine ⇌ L-Isoleucine + Phenylpyruvate in the cytosol. Aromatic amino acid aminotransferase phenylalanine, encoded by k141_145_13.
- (S)-3-Methyl-2-oxopentanoate + L-Tyrosine ⇌ 3-(4-Hydroxyphenyl)pyruvate + L-Isoleucine in the cytosol. Aromatic amino acid aminotransferase tyrosine, encoded by k141_145_13.
- 4-Methyl-2-oxopentanoate + L-Tyrosine ⇌ 3-(4-Hydroxyphenyl)pyruvate + L-Leucine in the cytosol. Aromatic amino acid aminotransferase tyrosine, encoded by k141_145_13.
- Phenylpyruvate + L-Tyrosine ⇌ 3-(4-Hydroxyphenyl)pyruvate + L-Phenylalanine in the cytosol. Aromatic amino acid aminotransferase tyrosine, encoded by k141_145_13.
- Indolepyruvate + L-Tyrosine ⇌ 3-(4-Hydroxyphenyl)pyruvate + L-Tryptophan in the cytosol. Aromatic amino acid aminotransferase tyrosine, encoded by k141_145_13.
- O2 + L-Phenylalanine → CO2 + H2O + 2 Phenylacetamide in the cytosol. L-phenylalanine oxidoreductase (decarboxylating), no gene assigned.
- H2O + 2 Phenylacetamide → H+ + Ammonia + Phenylacetic acid in the cytosol. Amidase, encoded by k141_82_53.

Genes: k141_25_381, k141_154_187, k141_154_188, k141_106_20, k141_25_339, k141_25_52, k141_25_51, k141_82_53, k141_119_36, k141_25_461, k141_106_212, k141_25_274, k141_25_279, k141_154_398, k141_25_68, k141_77_57, k141_25_530, k141_154_147, k141_154_41, k141_106_162, k141_106_197, k141_25_40, k141_145_1, k141_145_2, k141_106_49, k141_103_4, k141_25_459, k141_25_460, k141_145_13